One subsystem of SRR9274651.asm1 (Gibbons-Lab/2021_microbiome_course_data), a genome-scale metabolic model of an organism or community that the file does not name: 5 reactions and 3 genes.
The model file names no subsystems; reactions are grouped by the subsystem or pathway that their identifiers have in BiGG, VMH, KEGG or MetaCyc, so a group may be only a fragment of its pathway.

1. A6PAG2
   ATP + Beta D-Galactose → ADP + D-Galactose 6-phosphate + H+  (cytosol)

2. ABFPT2
   ATP + Beta-D-fructose → ADP + D-Fructose 6-phosphate + H+  (cytosol)

3. D Fructose 1 phosphate D glyceraldehyde 3 phosphate lyase, EC 4.1.2.13
   D-Fructose 1-phosphate ⇌ Dihydroxyacetone phosphate + D-Glyceraldehyde  (cytosol)
   Genes: k141_1_186

4. Mannose 1 phosphate guanylyltransferase, EC 2.7.7.13
   GTP + H+ + D-Mannose 1-phosphate → GDP-D-mannose + Diphosphate  (cytosol)
   Genes: k141_12_181

5. D sorbitol dehydrogenase  D fructose producing, EC 1.1.1.14, 1.1.1.15
   Nicotinamide adenine dinucleotide + D-Sorbitol → D-Fructose + H+ + Nicotinamide adenine dinucleotide - reduced  (cytosol)
   Genes: k141_7_74

Genes: k141_1_186, k141_12_181, k141_7_74

Subsystem: Fructose and mannose metabolism